Terpenoid backbone biosynthesis in Saccharomyces cerevisiae S288C
Subsystem of RBA model of TFA model of The Consensus Genome-Scale Metabolic Model of Yeast (SchubertP/DeleteriousGenes), a genome-scale metabolic model of Saccharomyces cerevisiae S288C. It holds 33 reactions and 13 genes.

reaction | equation | compartment | EC | gene rule | PMID
HMGCOASm: hydroxymethylglutaryl CoA synthase | acetoacetyl-CoA [mitochondrion] + acetyl-CoA [mitochondrion] + H2O [mitochondrion] -> 3-hydroxy-3-methylglutaryl-CoA [mitochondrion] + coenzyme A [mitochondrion] + H+ [mitochondrion] + flux forward coupling for R_HMGCOASm [cytoplasm] + fwd efficiency HMGCOASm_enzyme [cytoplasm] | several | 2.3.3.10 | ERG13 [YML126C] | -
PPTTm: trans-pentaprenyltranstransferase | isopentenyl diphosphate [mitochondrion] + pentaprenyl diphosphate [mitochondrion] -> diphosphate [mitochondrion] + hexaprenyl diphosphate [mitochondrion] + fwd efficiency PPTTm_enzyme [cytoplasm] | several | 2.5.1.- | COQ1 [YBR003W] | 2198286
r_0281: cis-prenyltransferase step 01 | farnesyl diphosphate [lipid particle] + isopentenyl diphosphate [lipid particle] -> diphosphate [lipid particle] + geranylgeranyl diphosphate [lipid particle] + flux forward coupling for R_r_0281 [cytoplasm] + fwd efficiency r_0281_enzyme [cytoplasm] | several | 2.5.1.87 | RER2 [YBR002C] and NUS1 [YDL193W] | 12702274
r_0282: cis-prenyltransferase step 02 | geranylgeranyl diphosphate [lipid particle] + isopentenyl diphosphate [lipid particle] -> diphosphate [lipid particle] + pentaprenyl diphosphate [lipid particle] + fwd efficiency r_0282_enzyme [cytoplasm] | several | 2.5.1.87 | RER2 [YBR002C] and NUS1 [YDL193W] | 12702274
r_0283: cis-prenyltransferase step 03 | isopentenyl diphosphate [lipid particle] + pentaprenyl diphosphate [lipid particle] -> diphosphate [lipid particle] + hexaprenyl diphosphate [lipid particle] + fwd efficiency r_0283_enzyme [cytoplasm] | several | 2.5.1.87 | RER2 [YBR002C] and NUS1 [YDL193W] | 12702274
r_0284: cis-prenyltransferase step 04 | hexaprenyl diphosphate [lipid particle] + isopentenyl diphosphate [lipid particle] -> diphosphate [lipid particle] + heptaprenyl diphosphate [lipid particle] + fwd efficiency r_0284_enzyme [cytoplasm] | several | 2.5.1.87 | RER2 [YBR002C] and NUS1 [YDL193W] | 12702274
r_0285: cis-prenyltransferase step 05 | heptaprenyl diphosphate [lipid particle] + isopentenyl diphosphate [lipid particle] -> diphosphate [lipid particle] + octaprenyl diphosphate [lipid particle] + fwd efficiency r_0285_enzyme [cytoplasm] | several | 2.5.1.87 | RER2 [YBR002C] and NUS1 [YDL193W] | 12702274
r_0286: cis-prenyltransferase step 06 | isopentenyl diphosphate [lipid particle] + octaprenyl diphosphate [lipid particle] -> diphosphate [lipid particle] + nonaprenyl diphosphate [lipid particle] + fwd efficiency r_0286_enzyme [cytoplasm] | several | 2.5.1.87 | RER2 [YBR002C] and NUS1 [YDL193W] | 12702274
r_0287: cis-prenyltransferase step 07 | isopentenyl diphosphate [lipid particle] + nonaprenyl diphosphate [lipid particle] -> decaprenyl diphosphate [lipid particle] + diphosphate [lipid particle] + fwd efficiency r_0287_enzyme [cytoplasm] | several | 2.5.1.87 | RER2 [YBR002C] and NUS1 [YDL193W] | 12702274
r_0288: cis-prenyltransferase step 08 | decaprenyl diphosphate [lipid particle] + isopentenyl diphosphate [lipid particle] -> diphosphate [lipid particle] + undecaprenyl diphosphate [lipid particle] + fwd efficiency r_0288_enzyme [cytoplasm] | several | 2.5.1.87 | RER2 [YBR002C] and NUS1 [YDL193W] | 12702274
r_0289: cis-prenyltransferase step 09 | isopentenyl diphosphate [lipid particle] + undecaprenyl diphosphate [lipid particle] -> diphosphate [lipid particle] + dodecaprenyl diphosphate [lipid particle] + fwd efficiency r_0289_enzyme [cytoplasm] | several | 2.5.1.87 | RER2 [YBR002C] and NUS1 [YDL193W] | 12702274
r_0290: cis-prenyltransferase step 10 | dodecaprenyl diphosphate [lipid particle] + isopentenyl diphosphate [lipid particle] -> diphosphate [lipid particle] + tridecaprenyl diphosphate [lipid particle] + fwd efficiency r_0290_enzyme [cytoplasm] | several | 2.5.1.87 | RER2 [YBR002C] and NUS1 [YDL193W] | 12702274
r_0291: cis-prenyltransferase step 11 | isopentenyl diphosphate [lipid particle] + tridecaprenyl diphosphate [lipid particle] -> diphosphate [lipid particle] + tetradecaprenyl diphosphate [lipid particle] + fwd efficiency r_0291_enzyme [cytoplasm] | several | 2.5.1.87 | RER2 [YBR002C] and NUS1 [YDL193W] | 12702274
r_0292: cis-prenyltransferase step 12 | isopentenyl diphosphate [lipid particle] + tetradecaprenyl diphosphate [lipid particle] -> diphosphate [lipid particle] + pentadecaprenyl diphosphate [lipid particle] + fwd efficiency r_0292_enzyme [cytoplasm] | several | 2.5.1.87 | RER2 [YBR002C] and NUS1 [YDL193W] | 12702274
r_0293: cis-prenyltransferase step 13 | isopentenyl diphosphate [lipid particle] + pentadecaprenyl diphosphate [lipid particle] -> diphosphate [lipid particle] + hexadecaprenyl diphosphate [lipid particle] + fwd efficiency r_0293_enzyme [cytoplasm] | several | 2.5.1.87 | RER2 [YBR002C] and NUS1 [YDL193W] | 12702274
r_0294: cis-prenyltransferase step 14 | hexadecaprenyl diphosphate [lipid particle] + isopentenyl diphosphate [lipid particle] + rev efficiency r_0294_enzyme [cytoplasm] <-> diphosphate [lipid particle] + heptadecaprenyl diphosphate [lipid particle] + fwd efficiency r_0294_enzyme [cytoplasm] | several | 2.5.1.87 | RER2 [YBR002C] and NUS1 [YDL193W] | 12702274
r_0295: cis-prenyltransferase step 15 | farnesyl diphosphate [lipid particle] + 15 isopentenyl diphosphate [lipid particle] + rev efficiency r_0295_enzyme [cytoplasm] <-> 15 diphosphate [lipid particle] + octadecaprenyl diphosphate [lipid particle] + fwd efficiency r_0295_enzyme [cytoplasm] | several | 2.5.1.87 | NUS1 [YDL193W] and SRT1 [YMR101C] | 12702274
r_0296: cis-prenyltransferase step 16 | isopentenyl diphosphate [lipid particle] + octadecaprenyl diphosphate [lipid particle] -> diphosphate [lipid particle] + nonadecaprenyl diphosphate [lipid particle] + fwd efficiency r_0296_enzyme [cytoplasm] | several | 2.5.1.87 | NUS1 [YDL193W] and SRT1 [YMR101C] | 12702274
r_0297: cis-prenyltransferase step 17 | isopentenyl diphosphate [lipid particle] + nonadecaprenyl diphosphate [lipid particle] -> diphosphate [lipid particle] + icosaprenyl diphosphate [lipid particle] + fwd efficiency r_0297_enzyme [cytoplasm] | several | 2.5.1.87 | NUS1 [YDL193W] and SRT1 [YMR101C] | 12702274
r_0298: cis-prenyltransferase step 18 | icosaprenyl diphosphate [lipid particle] + isopentenyl diphosphate [lipid particle] -> diphosphate [lipid particle] + henicosaprenyl diphosphate [lipid particle] + fwd efficiency r_0298_enzyme [cytoplasm] | several | 2.5.1.87 | NUS1 [YDL193W] and SRT1 [YMR101C] | 12702274
r_0299: cis-prenyltransferase step 19 | henicosaprenyl diphosphate [lipid particle] + isopentenyl diphosphate [lipid particle] -> diphosphate [lipid particle] + docosaprenyl diphosphate [lipid particle] + fwd efficiency r_0299_enzyme [cytoplasm] | several | 2.5.1.87 | NUS1 [YDL193W] and SRT1 [YMR101C] | 12702274
HMGCOAR_iso1: hydroxymethylglutaryl CoA reductase (iso1) | 3-hydroxy-3-methylglutaryl-CoA + 2 H+ + 2 NADPH -> (R)-mevalonate + coenzyme A + 2 NADP(+) + flux forward coupling for R_HMGCOAR + fwd efficiency HMGCOAR_iso1_enzyme | cytoplasm | 1.1.1.34 | HMG2 [YLR450W] | -
MEVK1: mevalonate kinase (atp) | (R)-mevalonate + ATP -> (R)-5-phosphomevalonic acid + ADP + H+ + flux forward coupling for R_MEVK1 + fwd efficiency MEVK1_enzyme | cytoplasm | 2.7.1.36 | ERG12 [YMR208W] | -
PMEVK: phosphomevalonate kinase | (R)-5-phosphomevalonic acid + ATP -> (R)-5-diphosphomevalonic acid + ADP + flux forward coupling for R_PMEVK + fwd efficiency PMEVK_enzyme | cytoplasm | 2.7.4.2 | ERG8 [YMR220W] | -
DPMVD: mevalonate pyrophoshate decarboxylase | (R)-5-diphosphomevalonic acid + ATP -> ADP + carbon dioxide + isopentenyl diphosphate + phosphate + flux forward coupling for R_DPMVD + fwd efficiency DPMVD_enzyme | cytoplasm | 4.1.1.33 | MVD1 [YNR043W] | -
DMATT: dimethylallyltranstransferase | isopentenyl diphosphate + prenyl diphosphate(3-) -> diphosphate + geranyl diphosphate + fwd efficiency DMATT_enzyme | cytoplasm | 2.5.1.1, 2.5.1.10 | ERG20 [YJL167W] | -
GRTT: geranyltranstransferase | geranyl diphosphate + isopentenyl diphosphate -> farnesyl diphosphate + diphosphate + flux forward coupling for R_GRTT + fwd efficiency GRTT_enzyme | cytoplasm | 2.5.1.1, 2.5.1.10 | ERG20 [YJL167W] | -
FRTT: farnesyltranstransferase | farnesyl diphosphate + isopentenyl diphosphate -> geranylgeranyl diphosphate + diphosphate + flux forward coupling for R_FRTT + fwd efficiency FRTT_enzyme | cytoplasm | 2.5.1.-, 2.5.1.1, 2.5.1.10, 2.5.1.29 | BTS1 [YPL069C] | 7665600
IPDDI: isopentenyl-diphosphate D-isomerase | isopentenyl diphosphate + rev efficiency IPDDI_enzyme <-> prenyl diphosphate(3-) + fwd efficiency IPDDI_enzyme | cytoplasm | 5.3.3.2 | IDI1 [YPL117C] | -
MEVK2: mevalonate kinase (ctp) | (R)-mevalonate + CTP -> (R)-5-phosphomevalonic acid + CDP + H+ + flux forward coupling for R_MEVK2 + fwd efficiency MEVK2_enzyme | cytoplasm | 2.7.1.36 | ERG12 [YMR208W] | -
MEVK3: mevalonate kinase (gtp) | (R)-mevalonate + GTP -> (R)-5-phosphomevalonic acid + GDP + H+ + flux forward coupling for R_MEVK3 + fwd efficiency MEVK3_enzyme | cytoplasm | 2.7.1.36 | ERG12 [YMR208W] | -
MEVK4: mevalonate kinase (UTP) | (R)-mevalonate + UTP -> (R)-5-phosphomevalonic acid + H+ + UDP + flux forward coupling for R_MEVK4 + fwd efficiency MEVK4_enzyme | cytoplasm | 2.7.1.36 | ERG12 [YMR208W] | -
HMGCOAR_iso2: hydroxymethylglutaryl CoA reductase (iso2) | 3-hydroxy-3-methylglutaryl-CoA + 2 H+ + 2 NADPH -> (R)-mevalonate + coenzyme A + 2 NADP(+) + flux forward coupling for R_HMGCOAR + fwd efficiency HMGCOAR_iso2_enzyme | cytoplasm | 1.1.1.34 | HMG1 [YML075C] | -

Genes: ERG20, MVD1, BTS1, ERG13, IDI1, ERG12, ERG8, COQ1, RER2, NUS1, SRT1, HMG2, HMG1